One subsystem of akk_GCF_018847015.1 (Zhangjyfree/fast-mic-manuscript), a genome-scale metabolic model of an organism or community that the file does not name: 7 reactions and 3 genes.

- 2-Oxoglutarate + L-Aspartate ⇌ Oxaloacetate + L-Glutamate in the cytosol. L-Aspartate:2-oxoglutarate aminotransferase (EC 2.6.1.1, 2.6.1.57, 2.6.1.27), encoded by NZ_CP072018_1_154 or NZ_CP072018_1_2164 or NZ_CP072018_1_2509. KEGG R00355; MetaNetX MNXR96079.
- 2-Oxoglutarate + L-Phenylalanine ⇌ L-Glutamate + Phenylpyruvate in the cytosol. L-Phenylalanine:2-oxoglutarate aminotransferase (EC 2.6.1.1, 2.6.1.57, 2.6.1.27), encoded by NZ_CP072018_1_154 or NZ_CP072018_1_2164 or NZ_CP072018_1_2509. MetaNetX MNXR102631.
- 2-Oxoglutarate + L-Tyrosine ⇌ L-Glutamate + p-hydroxyphenylpyruvate in the cytosol. L-Tyrosine:2-oxoglutarate aminotransferase (EC 2.6.1.1, 2.6.1.57, 2.6.1.27), encoded by NZ_CP072018_1_154 or NZ_CP072018_1_2164 or NZ_CP072018_1_2509. KEGG R00734; MetaNetX MNXR105000.
- 2-Oxoglutarate + L-Cysteine ⇌ L-Glutamate + Mercaptopyruvate in the cytosol. L-Cysteine:2-oxoglutarate aminotransferase (EC 2.6.1.1, 2.6.1.57, 2.6.1.27), encoded by NZ_CP072018_1_154 or NZ_CP072018_1_2164 or NZ_CP072018_1_2509. KEGG R00895, R00896; MetaNetX MNXR96990.
- 2-Oxoglutarate + L-Cysteate ⇌ L-Glutamate + 3-Sulfopyruvate in the cytosol. L-Cysteate:2-oxoglutarate aminotransferase (EC 2.6.1.1, 2.6.1.57, 2.6.1.27), encoded by NZ_CP072018_1_154 or NZ_CP072018_1_2164 or NZ_CP072018_1_2509. KEGG R02433; MetaNetX MNXR95161.
- 2-Oxoglutarate + 3-Sulfinoalanine ⇌ L-Glutamate + 3-Sulfinopyruvate in the cytosol. 3-Sulfino-L-alanine:2-oxoglutarate aminotransferase (EC 2.6.1.1, 2.6.1.57, 2.6.1.27), encoded by NZ_CP072018_1_154 or NZ_CP072018_1_2164 or NZ_CP072018_1_2509. KEGG R02619; MetaNetX MNXR107620.
- 2-Oxoglutarate + (2S,4R)-2-amino-4-hydroxypentanedioate ⇌ L-Glutamate + (2R)-2-hydroxy-4-oxopentanedioate in the cytosol. L-erythro-4-Hydroxyglutamate:2-oxoglutarate aminotransferase (EC 2.6.1.1, 2.6.1.57, 2.6.1.27), encoded by NZ_CP072018_1_154 or NZ_CP072018_1_2164 or NZ_CP072018_1_2509.

Subsystem: sulfolactate degradation III